A KEGG organism pathway
Organism: Microbacterium sp. 1.5R (Prokaryotes > Bacteria > Actinomycetota > Microbacterium)
Derived from the reference map by orthology, which does not show that the pathway is active here.

[Reaction sequence 1]
(1) L-Aspartate => 4-Phospho-L-aspartate. ATP + L-Aspartate <=> ADP + 4-Phospho-L-aspartate (R00480, EC 2.7.2.4). Catalysed by aspartate kinase: BMW26_12615.
(2) 4-Phospho-L-aspartate => L-Aspartate 4-semialdehyde. L-Aspartate 4-semialdehyde + Orthophosphate + NADP+ <=> 4-Phospho-L-aspartate + NADPH + H+ (R02291, EC 1.2.1.11). Catalysed by aspartate-semialdehyde dehydrogenase: BMW26_12610.
(3) L-Aspartate 4-semialdehyde => (2S,4S)-4-Hydroxy-2,3,4,5-tetrahydrodipicolinate. L-Aspartate 4-semialdehyde + Pyruvate <=> (2S,4S)-4-Hydroxy-2,3,4,5-tetrahydrodipicolinate + H2O (R10147, EC 4.3.3.7). Catalysed by 4-hydroxy-tetrahydrodipicolinate synthase: BMW26_07160, BMW26_16205, BMW26_16410.
(4) (2S,4S)-4-Hydroxy-2,3,4,5-tetrahydrodipicolinate => 2,3,4,5-Tetrahydrodipicolinate. 2,3,4,5-Tetrahydrodipicolinate + NAD+ + H2O <=> (2S,4S)-4-Hydroxy-2,3,4,5-tetrahydrodipicolinate + NADH + H+ (R04198, EC 1.17.1.8). Catalysed by 4-hydroxy-tetrahydrodipicolinate reductase: BMW26_07115. Alternatively: 2,3,4,5-Tetrahydrodipicolinate + NADP+ + H2O <=> (2S,4S)-4-Hydroxy-2,3,4,5-tetrahydrodipicolinate + NADPH + H+ (R04199, EC 1.17.1.8). Catalysed by 4-hydroxy-tetrahydrodipicolinate reductase: BMW26_07115.
(5) 2,3,4,5-Tetrahydrodipicolinate => N-Succinyl-2-L-amino-6-oxoheptanedioate. Succinyl-CoA + 2,3,4,5-Tetrahydrodipicolinate + H2O <=> CoA + N-Succinyl-2-L-amino-6-oxoheptanedioate (R04365, EC 2.3.1.117). Catalysed by 2,3,4,5-tetrahydropyridine-2,6-dicarboxylate N-succinyltransferase: BMW26_05675.
(6) N-Succinyl-2-L-amino-6-oxoheptanedioate <=> N-Succinyl-LL-2,6-diaminoheptanedioate. N-Succinyl-LL-2,6-diaminoheptanedioate + 2-Oxoglutarate <=> N-Succinyl-2-L-amino-6-oxoheptanedioate + L-Glutamate (R04475, EC 2.6.1.17). Catalysed by acetylornithine/N-succinyldiaminopimelate aminotransferase: BMW26_11035; N-succinyldiaminopimelate aminotransferase: BMW26_05860.
(7) N-Succinyl-LL-2,6-diaminoheptanedioate => LL-2,6-Diaminoheptanedioate. N-Succinyl-LL-2,6-diaminoheptanedioate + H2O <=> Succinate + LL-2,6-Diaminoheptanedioate (R02734, EC 3.5.1.18). Catalysed by succinyl-diaminopimelate desuccinylase: BMW26_05680.
(8) LL-2,6-Diaminoheptanedioate <=> meso-2,6-Diaminoheptanedioate (R02735, EC 5.1.1.7). Catalysed by diaminopimelate epimerase: BMW26_07230.
(9) meso-2,6-Diaminoheptanedioate => L-Lysine. meso-2,6-Diaminoheptanedioate <=> L-Lysine + CO2 (R00451, EC 4.1.1.20). Catalysed by diaminopimelate decarboxylase: BMW26_06675.

[Further reactions]
  meso-2,6-Diaminoheptanedioate => UDP-N-acetylmuramoyl-L-alanyl-gamma-D-glutamyl-meso-2,6-diaminopimelate. ATP + UDP-N-acetylmuramoyl-L-alanyl-D-glutamate + meso-2,6-Diaminoheptanedioate <=> ADP + Orthophosphate + UDP-N-acetylmuramoyl-L-alanyl-gamma-D-glutamyl-meso-2,6-diaminopimelate (R02788, EC 6.3.2.13). Catalysed by UDP-N-acetylmuramoyl-L-alanyl-D-glutamate--2,6-diaminopimelate ligase: BMW26_06835.
  UDP-N-acetylmuramoyl-L-alanyl-gamma-D-glutamyl-meso-2,6-diaminopimelate => UDP-N-acetylmuramoyl-L-alanyl-D-glutamyl-6-carboxy-L-lysyl-D-alanyl-D-alanine. ATP + UDP-N-acetylmuramoyl-L-alanyl-gamma-D-glutamyl-meso-2,6-diaminopimelate + D-Alanyl-D-alanine <=> ADP + Orthophosphate + UDP-N-acetylmuramoyl-L-alanyl-D-glutamyl-6-carboxy-L-lysyl-D-alanyl-D-alanine (R04617, EC 6.3.2.10). Catalysed by UDP-N-acetylmuramoyl-tripeptide--D-alanyl-D-alanine ligase: BMW26_10665.
  L-Homoserine <=> L-Aspartate 4-semialdehyde. L-Homoserine + NAD+ <=> L-Aspartate 4-semialdehyde + NADH + H+ (R01773, EC 1.1.1.3). Catalysed by homoserine dehydrogenase: BMW26_06680.
  L-Homoserine <=> L-Aspartate 4-semialdehyde. L-Homoserine + NADP+ <=> L-Aspartate 4-semialdehyde + NADPH + H+ (R01775, EC 1.1.1.3). Catalysed by homoserine dehydrogenase: BMW26_06680.

[Compounds on the reference map, across all species]
Acetyl-CoA; 2-Oxoglutarate; L-Lysine; L-Aspartate; L-Homoserine; 2-Oxoadipate; L-Aspartate 4-semialdehyde; N6-(L-1,3-Dicarboxypropyl)-L-lysine; LL-2,6-Diaminoheptanedioate; meso-2,6-Diaminoheptanedioate; L-2-Aminoadipate; (R)-2-Hydroxybutane-1,2,4-tricarboxylate; 4-Phospho-L-aspartate; L-2-Amino-6-oxoheptanedioate; 2,3,4,5-Tetrahydrodipicolinate; (Z)-But-1-ene-1,2,4-tricarboxylate; L-2-Aminoadipate 6-semialdehyde; N6-Acetyl-LL-2,6-diaminoheptanedioate; N-Succinyl-LL-2,6-diaminoheptanedioate; N-Succinyl-2-L-amino-6-oxoheptanedioate; UDP-N-acetylmuramoyl-L-alanyl-gamma-D-glutamyl-meso-2,6-diaminopimelate; UDP-N-acetylmuramoyl-L-alanyl-D-glutamyl-6-carboxy-L-lysyl-D-alanyl-D-alanine; alpha-Aminoadipoyl-S-acyl enzyme; N-Acetyl-L-2-amino-6-oxopimelate; L-2-Aminoadipate adenylate; Homoisocitrate; L-Pyrrolysine; LysW-gamma-L-alpha-aminoadipate; LysW-gamma-L-alpha-aminoadipyl 6-phosphate; LysW-gamma-L-alpha-aminoadipate 6-semialdehyde; LysW-gamma-L-lysine; (2S,4S)-4-Hydroxy-2,3,4,5-tetrahydrodipicolinate; (2R,3R)-3-Methylornithine; (2R,3R)-3-Methylornithinyl-N6-lysine; (2R,3R)-3-Methylglutamyl-5-semialdehyde-N6-lysine

Name of this pathway: Lysine biosynthesis - Microbacterium sp. 1.5R
KEGG pathway micr00300
Class: Metabolism > Amino acid metabolism

[Modules complete in this genome]
  Lysine biosynthesis, succinyl-DAP pathway, aspartate => lysine (M00016)

[Related pathways]
  Glycolysis / Gluconeogenesis; Citrate cycle (TCA cycle); Alanine, aspartate and glutamate metabolism; Glycine, serine and threonine metabolism; Lysine degradation; Peptidoglycan biosynthesis; Pyruvate metabolism
